Pathway: Microbial metabolism in diverse environments - Nitrososphaera viennensis
KEGG pathway nvn01120
Organism: Nitrososphaera viennensis (Prokaryotes > Archaea > Nitrososphaerota > Nitrososphaera)
Projected from a reference pathway through KEGG orthologs, so not all of it need apply to this organism.
Class: Pathway map

F420 biosynthesis, archaea (module M00378, complete in this genome)
1. 5-Amino-6-(1-D-ribitylamino)uracil <=> 5-Amino-5-(4-hydroxybenzyl)-6-(D-ribitylimino)-5,6-dihydrouracil. 5-Amino-6-(1-D-ribitylamino)uracil + L-Tyrosine + S-Adenosyl-L-methionine <=> 5-Amino-5-(4-hydroxybenzyl)-6-(D-ribitylimino)-5,6-dihydrouracil + Iminoglycine + L-Methionine + 5'-Deoxyadenosine (R12161, EC 2.5.1.147). Catalysed by 5-amino-6-(D-ribitylamino)uracil---L-tyrosine 4-hydroxyphenyl transferase: cofH1 (NVIE_011280).
2. 5-Amino-5-(4-hydroxybenzyl)-6-(D-ribitylimino)-5,6-dihydrouracil <=> 7,8-Didemethyl-8-hydroxy-5-deazariboflavin. 5-Amino-5-(4-hydroxybenzyl)-6-(D-ribitylimino)-5,6-dihydrouracil + S-Adenosyl-L-methionine <=> 7,8-Didemethyl-8-hydroxy-5-deazariboflavin + Ammonia + L-Methionine + 5'-Deoxyadenosine (R12162, EC 4.3.1.32). Catalysed by 7,8-didemethyl-8-hydroxy-5-deazariboflavin synthase: cofG (NVIE_011290).
3. New starting compound: (2S)-2-Phospholactate <=> (2S)-Lactyl-2-diphospho-5'-guanosine. (2S)-2-Phospholactate + GTP <=> (2S)-Lactyl-2-diphospho-5'-guanosine + Diphosphate (R09397, EC 2.7.7.68). Catalysed by 2-phospho-L-lactate/phosphoenolpyruvate guanylyltransferase: cofC (NVIE_001520).
4. (2S)-Lactyl-2-diphospho-5'-guanosine + 7,8-Didemethyl-8-hydroxy-5-deazariboflavin <=> Coenzyme F420-0. 7,8-Didemethyl-8-hydroxy-5-deazariboflavin + (2S)-Lactyl-2-diphospho-5'-guanosine <=> Coenzyme F420-0 + GMP (R09398, EC 2.7.8.28). Catalysed by LPPG:FO 2-phospho-L-lactate transferase: cofD (NVIE_001510).
5. Coenzyme F420-0 <=> Coenzyme F420-1. Coenzyme F420-0 + GTP + L-Glutamate <=> Coenzyme F420-1 + GDP + Orthophosphate (R09399, EC 6.3.2.31). Catalysed by coenzyme F420-0:L-glutamate ligase / coenzyme F420-1:gamma-L-glutamate ligase: cofE-1 (NVIE_008200).
6. Coenzyme F420-1 <=> Coenzyme F420. Coenzyme F420-1 + GTP + L-Glutamate <=> Coenzyme F420 + GDP + Orthophosphate (R09400, EC 6.3.2.34). Catalysed by coenzyme F420-0:L-glutamate ligase / coenzyme F420-1:gamma-L-glutamate ligase: cofE-1.

Assimilatory sulfate reduction, sulfate => H2S (module M00176, complete in this genome)
1. Sulfate <=> Adenylyl sulfate. ATP + Sulfate <=> Diphosphate + Adenylyl sulfate (R00529, EC 2.7.7.4). Catalysed by sulfate adenylyltransferase: sat (NVIE_012570).
2. Adenylyl sulfate <=> 3'-Phosphoadenylyl sulfate. ATP + Adenylyl sulfate <=> ADP + 3'-Phosphoadenylyl sulfate (R00509, EC 2.7.1.25). Catalysed by adenylylsulfate kinase: cysC (NVIE_021700).
3. 3'-Phosphoadenylyl sulfate <=> Sulfite. Thioredoxin + 3'-Phosphoadenylyl sulfate <=> Thioredoxin disulfide + Sulfite + Adenosine 3',5'-bisphosphate (R02021, EC 1.8.4.8). Catalysed by phosphoadenosine phosphosulfate reductase: NVIE_012560.
4. Sulfite <=> Hydrogen sulfide. Hydrogen sulfide + 6 Oxidized ferredoxin + 3 H2O <=> Sulfite + 6 Reduced ferredoxin + 6 H+ (R00859, EC 1.8.7.1). Catalysed by sulfite reductase (ferredoxin): sir (NVIE_025140).

Reductive pentose phosphate cycle (Calvin cycle) (module M00165, partly present)
1. CO2 + D-Ribulose 1,5-bisphosphate <=> 3-Phospho-D-glycerate. Reaction R00024. No gene is listed for this step.
2. 3-Phospho-D-glycerate <=> 3-Phospho-D-glyceroyl phosphate. ATP + 3-Phospho-D-glycerate <=> ADP + 3-Phospho-D-glyceroyl phosphate (R01512, EC 2.7.2.3). Catalysed by phosphoglycerate kinase: pgk (NVIE_003520).
3. 3-Phospho-D-glyceroyl phosphate <=> D-Glyceraldehyde 3-phosphate. D-Glyceraldehyde 3-phosphate + Orthophosphate + NAD+ <=> 3-Phospho-D-glyceroyl phosphate + NADH + H+ (R01061, EC 1.2.1.59). Catalysed by glyceraldehyde-3-phosphate dehydrogenase (NAD(P)+) (phosphorylating): gap (NVIE_005380). Alternatively: D-Glyceraldehyde 3-phosphate + Orthophosphate + NADP+ <=> 3-Phospho-D-glyceroyl phosphate + NADPH + H+ (R01063, EC 1.2.1.59). Catalysed by glyceraldehyde-3-phosphate dehydrogenase (NAD(P)+) (phosphorylating): gap.
4. D-Glyceraldehyde 3-phosphate <=> Glycerone phosphate (R01015, EC 5.3.1.1). Catalysed by triosephosphate isomerase (TIM): tpiA (NVIE_014420).
5. D-Glyceraldehyde 3-phosphate + Glycerone phosphate <=> D-Fructose 1,6-bisphosphate. D-Fructose 1,6-bisphosphate <=> Glycerone phosphate + D-Glyceraldehyde 3-phosphate (R01068, EC 4.1.2.13). Catalysed by fructose 1,6-bisphosphate aldolase/phosphatase: fbp (NVIE_014410); fructose-bisphosphate aldolase / 2-amino-3,7-dideoxy-D-threo-hept-6-ulosonate synthase: aroGFH (NVIE_005850).
6. D-Fructose 1,6-bisphosphate <=> D-Fructose 6-phosphate. D-Fructose 1,6-bisphosphate + H2O <=> D-Fructose 6-phosphate + Orthophosphate (R00762, EC 3.1.3.11). Catalysed by fructose 1,6-bisphosphate aldolase/phosphatase: fbp.
7. D-Fructose 6-phosphate + D-Glyceraldehyde 3-phosphate <=> D-Erythrose 4-phosphate + D-Xylulose 5-phosphate (R01067, EC 2.2.1.1). Catalysed by transketolase: tktA (NVIE_017670), tktB (NVIE_017680).
8. D-Erythrose 4-phosphate + Glycerone phosphate <=> Sedoheptulose 1,7-bisphosphate. Reaction R01829. No gene is listed for this step.
9. From the product of step 7: D-Erythrose 4-phosphate + D-Fructose 6-phosphate <=> Sedoheptulose 7-phosphate + D-Glyceraldehyde 3-phosphate. Sedoheptulose 7-phosphate + D-Glyceraldehyde 3-phosphate <=> D-Erythrose 4-phosphate + D-Fructose 6-phosphate (R08575, EC 2.2.1.2). Catalysed by transaldolase: tal (NVIE_017690).
10. From the product of step 8: Sedoheptulose 1,7-bisphosphate <=> Sedoheptulose 7-phosphate. Reaction R01845. No gene is listed for this step.
11. Sedoheptulose 7-phosphate + D-Glyceraldehyde 3-phosphate <=> D-Ribose 5-phosphate + D-Xylulose 5-phosphate (R01641, EC 2.2.1.1). Catalysed by transketolase: tktA, tktB.
12. D-Ribose 5-phosphate <=> D-Ribulose 5-phosphate (R01056, EC 5.3.1.6). Catalysed by ribose 5-phosphate isomerase A: rpiA (NVIE_001620).
13. From the product of step 11: D-Xylulose 5-phosphate <=> D-Ribulose 5-phosphate. Reaction R01529. No gene is listed for this step.
14. D-Ribulose 5-phosphate <=> D-Ribulose 1,5-bisphosphate. Reaction R01523. No gene is listed for this step.

Reductive citrate cycle (Arnon-Buchanan cycle) (module M00173, partly present)
1. Acetyl-CoA <=> Pyruvate. 2 Reduced ferredoxin + Acetyl-CoA + CO2 + 2 H+ <=> 2 Oxidized ferredoxin + Pyruvate + CoA (R01196, EC 1.2.7.11). Catalysed by 2-oxoglutarate/2-oxoacid ferredoxin oxidoreductase subunit alpha: NVIE_029480; 2-oxoglutarate/2-oxoacid ferredoxin oxidoreductase subunit beta: NVIE_029490.
2. Pyruvate <=> Phosphoenolpyruvate. ATP + Pyruvate + Orthophosphate <=> AMP + Phosphoenolpyruvate + Diphosphate (R00206, EC 2.7.9.1). Catalysed by pyruvate, orthophosphate dikinase: ppdK (NVIE_014450).
3. Phosphoenolpyruvate <=> Oxaloacetate. Reaction R00345. No gene is listed for this step.
4. Oxaloacetate <=> (S)-Malate. (S)-Malate + NAD+ <=> Oxaloacetate + NADH + H+ (R00342, EC 1.1.1.37). Catalysed by malate dehydrogenase: mdh (NVIE_013940).
5. (S)-Malate <=> Fumarate. Reaction R01082. No gene is listed for this step.
6. Fumarate <=> Succinate. Quinone + Succinate <=> Hydroquinone + Fumarate (R02164, EC 1.3.5.1). Catalysed by succinate dehydrogenase flavoprotein subunit: sdhA (NVIE_002760); succinate dehydrogenase iron-sulfur subunit: sdhB (NVIE_002730); succinate dehydrogenase cytochrome b subunit: sdhC (NVIE_002750); succinate dehydrogenase membrane anchor subunit: sdhD (NVIE_002740).
7. Succinate <=> Succinyl-CoA. ATP + Succinate + CoA <=> ADP + Orthophosphate + Succinyl-CoA (R00405, EC 6.2.1.5). Catalysed by succinyl-CoA synthetase alpha subunit: sucD (NVIE_006720); succinyl-CoA synthetase beta subunit: sucC (NVIE_006730).
8. Succinyl-CoA <=> 2-Oxoglutarate. 2 Reduced ferredoxin + Succinyl-CoA + CO2 + 2 H+ <=> 2 Oxidized ferredoxin + 2-Oxoglutarate + CoA (R01197, EC 1.2.7.11, 1.2.7.3). Catalysed by 2-oxoglutarate/2-oxoacid ferredoxin oxidoreductase subunit alpha: NVIE_029480; 2-oxoglutarate/2-oxoacid ferredoxin oxidoreductase subunit beta: NVIE_029490.
9. 2-Oxoglutarate <=> Isocitrate. Reaction R00267. No gene is listed for this step.
10. Isocitrate <=> cis-Aconitate. Isocitrate <=> cis-Aconitate + H2O (R01900, EC 4.2.1.3). Catalysed by aconitate hydratase A / 2-methylisocitrate dehydratase: aco (NVIE_029450).
11. cis-Aconitate <=> Citrate. Citrate <=> cis-Aconitate + H2O (R01325, EC 4.2.1.3). Catalysed by aconitate hydratase A / 2-methylisocitrate dehydratase: aco.
12. Citrate <=> (3S)-Citryl-CoA. Reaction R01322. No gene is listed for this step.
13. (3S)-Citryl-CoA <=> Oxaloacetate + Acetyl-CoA. Reaction R00354. No gene is listed for this step.

Further reactions
  Acetyl-CoA <=> Malonyl-CoA. ATP + Acetyl-CoA + HCO3- <=> ADP + Orthophosphate + Malonyl-CoA (R00742, EC 6.4.1.2). Catalysed by acetyl-CoA/propionyl-CoA carboxylase: accC (NVIE_013710); acetyl-CoA/propionyl-CoA carboxylase: accB (NVIE_013700); biotin carboxyl carrier protein: accA (NVIE_013720).
  3-Oxopropanoate <=> 3-Hydroxypropanoate. 3-Hydroxypropanoate + NADP+ <=> 3-Oxopropanoate + NADPH + H+ (R09289, EC 1.1.1.-). Catalysed by malonic semialdehyde reductase: NVIE_027580.
  3-Hydroxypropionyl-CoA <=> Propenoyl-CoA. 3-Hydroxypropionyl-CoA <=> Propenoyl-CoA + H2O (R03045, EC 4.2.1.116). Catalysed by 3-hydroxypropionyl-coenzyme A dehydratase: NVIE_008340.
  Propanoyl-CoA <=> (S)-Methylmalonyl-CoA. ATP + Propanoyl-CoA + HCO3- <=> ADP + Orthophosphate + (S)-Methylmalonyl-CoA (R01859, EC 6.4.1.3). Catalysed by acetyl-CoA/propionyl-CoA carboxylase: accC; acetyl-CoA/propionyl-CoA carboxylase: accB; biotin carboxyl carrier protein: accA.
  (S)-Methylmalonyl-CoA <=> (R)-Methylmalonyl-CoA. (R)-Methylmalonyl-CoA <=> (S)-Methylmalonyl-CoA (R02765, EC 5.1.99.1). Catalysed by methylmalonyl-CoA/ethylmalonyl-CoA epimerase: NVIE_028610.
  (R)-Methylmalonyl-CoA <=> Succinyl-CoA (R00833, EC 5.4.99.2). Catalysed by methylmalonyl-CoA mutase, N-terminal domain: mut (NVIE_028620); methylmalonyl-CoA mutase, C-terminal domain: NVIE_028640.
  4-Hydroxybutyryl-CoA <=> Crotonoyl-CoA. 4-Hydroxybutyryl-CoA <=> Crotonoyl-CoA + H2O (R10782, EC 4.2.1.120). Catalysed by 4-hydroxybutyryl-CoA dehydratase / vinylacetyl-CoA-Delta-isomerase: NVIE_017160.
  Crotonoyl-CoA <=> (S)-3-Hydroxybutanoyl-CoA. (S)-3-Hydroxybutanoyl-CoA <=> Crotonoyl-CoA + H2O (R03026, EC 4.2.1.17). Catalysed by enoyl-CoA hydratase / 3-hydroxyacyl-CoA dehydrogenase: NVIE_010920.
  (S)-3-Hydroxybutanoyl-CoA <=> Acetoacetyl-CoA. (S)-3-Hydroxybutanoyl-CoA + NAD+ <=> Acetoacetyl-CoA + NADH + H+ (R01975, EC 1.1.1.35). Catalysed by enoyl-CoA hydratase / 3-hydroxyacyl-CoA dehydrogenase: NVIE_010920.
  Acetoacetyl-CoA <=> Acetyl-CoA. 2 Acetyl-CoA <=> CoA + Acetoacetyl-CoA (R00238, EC 2.3.1.9). Catalysed by acetyl-CoA C-acetyltransferase: NVIE_004940, NVIE_020330.
  2-Hydroxymuconate <=> gamma-Oxalocrotonate (R03966, EC 5.3.2.6). Catalysed by 4-oxalocrotonate tautomerase: NVIE_020380, NVIE_028170.
  2-Hydroxy-5-methyl-cis,cis-muconate <=> 2-Oxo-5-methyl-cis-muconate (R05389, EC 5.3.2.6). Catalysed by 4-oxalocrotonate tautomerase: NVIE_020380, NVIE_028170.
  (2S)-Ethylmalonyl-CoA <=> (2R)-Ethylmalonyl-CoA (R09979, EC 5.1.99.1). Catalysed by methylmalonyl-CoA/ethylmalonyl-CoA epimerase: NVIE_028610.
  Oxaloacetate + Acetyl-CoA <=> Citrate. Citrate + CoA <=> Acetyl-CoA + H2O + Oxaloacetate (R00351, EC 2.3.3.5). Catalysed by 2-methylcitrate synthase: gltA (NVIE_015040).
  2-Oxoglutarate <=> L-Glutamate. L-Glutamate + NADP+ + H2O <=> 2-Oxoglutarate + Ammonia + NADPH + H+ (R00248, EC 1.4.1.3). Catalysed by glutamate dehydrogenase (NAD(P)+): gdhA (NVIE_012230).
  (S)-2-Hydroxyglutarate <=> 2-Oxoglutarate. (S)-2-Hydroxyglutarate + Quinone <=> 2-Oxoglutarate + Hydroquinone (R12217, EC 1.1.5.13). Catalysed by (S)-2-hydroxyglutarate dehydrogenase: NVIE_016850.
  Glycine <=> L-Serine. 5,10-Methylenetetrahydrofolate + Glycine + H2O <=> Tetrahydrofolate + L-Serine (R00945, EC 2.1.2.1). Catalysed by glycine hydroxymethyltransferase: glyA (NVIE_021860).
  Hydroxypyruvate <=> D-Glycerate. D-Glycerate + NAD+ <=> Hydroxypyruvate + NADH + H+ (R01388, EC 1.1.1.26). Catalysed by glyoxylate reductase: gyaR (NVIE_007610).
  D-Glycerate <=> 2-Phospho-D-glycerate. D-Glycerate + ATP <=> 2-Phospho-D-glycerate + ADP (R08572, EC 2.7.1.165). Catalysed by glycerate 2-kinase: ttuD (NVIE_006140).
  2-Phospho-D-glycerate <=> Phosphoenolpyruvate. 2-Phospho-D-glycerate <=> Phosphoenolpyruvate + H2O (R00658, EC 4.2.1.11). Catalysed by enolase 1/2/3: eno (NVIE_011810).
  trans-Cinnamate <=> cis-3-(3-Carboxyethenyl)-3,5-cyclohexadiene-1,2-diol. trans-Cinnamate + Oxygen + NADH + H+ <=> cis-3-(3-Carboxyethenyl)-3,5-cyclohexadiene-1,2-diol + NAD+ (R06783, EC 1.14.12.19). Catalysed by 3-phenylpropionate/trans-cinnamate dioxygenase ferredoxin component: NVIE_012450.
  5,10-Methylenetetrahydromethanopterin <=> 5-Methyl-5,6,7,8-tetrahydromethanopterin. 5,10-Methylenetetrahydromethanopterin + Reduced coenzyme F420 <=> 5-Methyl-5,6,7,8-tetrahydromethanopterin + Coenzyme F420 (R04464, EC 1.5.98.2). Catalysed by 5,10-methylenetetrahydromethanopterin reductase: mer (NVIE_004930).
  5-Methyl-5,6,7,8-tetrahydromethanopterin + Coenzyme M => 2-(Methylthio)ethanesulfonate. 5-Methyl-5,6,7,8-tetrahydromethanopterin + Coenzyme M + 2 Sodium cation(side 1) <=> 5,6,7,8-Tetrahydromethanopterin + 2-(Methylthio)ethanesulfonate + 2 Sodium cation(side 2) (R04347, EC 7.2.1.4). Catalysed by tetrahydromethanopterin S-methyltransferase subunit A: NVIE_004250.
  Acetate <=> Acetyl-CoA. ATP + Acetate + CoA <=> AMP + Diphosphate + Acetyl-CoA (R00235, EC 6.2.1.1). Catalysed by acetyl-CoA synthetase: acsA1 (NVIE_010120), acsA2 (NVIE_018380).
  10-Formyltetrahydrofolate <=> 5,10-Methenyltetrahydrofolate. 5,10-Methenyltetrahydrofolate + H2O <=> 10-Formyltetrahydrofolate + H+ (R01655, EC 3.5.4.9). Catalysed by methylenetetrahydrofolate dehydrogenase (NADP+) / methenyltetrahydrofolate cyclohydrolase: folD (NVIE_008680).
  5,10-Methenyltetrahydrofolate <=> 5,10-Methylenetetrahydrofolate. 5,10-Methylenetetrahydrofolate + NADP+ <=> 5,10-Methenyltetrahydrofolate + NADPH (R01220, EC 1.5.1.5). Catalysed by methylenetetrahydrofolate dehydrogenase (NADP+) / methenyltetrahydrofolate cyclohydrolase: folD.
  Phosphoenolpyruvate <=> (2R)-O-Phospho-3-sulfolactate. (2R)-O-Phospho-3-sulfolactate <=> Sulfite + Phosphoenolpyruvate (R07476, EC 4.4.1.19). Catalysed by phosphosulfolactate synthase: comA (NVIE_024140), NVIE_028040.
  (2R)-3-Sulfolactate <=> 3-Sulfopyruvate. (2R)-3-Sulfolactate + NAD+ <=> 3-Sulfopyruvate + NADH + H+ (R07136, EC 1.1.1.37). Catalysed by malate dehydrogenase: mdh.
  L-Aspartate <=> 4-Phospho-L-aspartate. ATP + L-Aspartate <=> ADP + 4-Phospho-L-aspartate (R00480, EC 2.7.2.4). Catalysed by aspartate kinase: NVIE_021110, thrA (NVIE_027070).
  4-Phospho-L-aspartate <=> L-Aspartate 4-semialdehyde. L-Aspartate 4-semialdehyde + Orthophosphate + NADP+ <=> 4-Phospho-L-aspartate + NADPH + H+ (R02291, EC 1.2.1.11). Catalysed by aspartate-semialdehyde dehydrogenase: asd (NVIE_024340).
  Oxaloacetate <=> Phosphoenolpyruvate. ATP + Oxaloacetate <=> ADP + Phosphoenolpyruvate + CO2 (R00341, EC 4.1.1.49). Catalysed by phosphoenolpyruvate carboxykinase (ATP): pckA (NVIE_030210).
  Ammonia <=> Hydroxylamine. Ammonia + Oxygen + Ubiquinol <=> Hydroxylamine + H2O + Ubiquinone (R00148, EC 1.14.99.39). Catalysed by methane/ammonia monooxygenase subunit B: amoB (NVIE_028430); methane/ammonia monooxygenase subunit C: amoC1 (NVIE_000540), amoC2 (NVIE_002330), amoC3 (NVIE_011560), amoC4 (NVIE_019080), amoC5 (NVIE_024080), amoC6 (NVIE_028540); ammonia monooxygenase subunit A: amoA (NVIE_027270).
  Nitrite <=> Nitric oxide. Nitric oxide + H2O + Ferricytochrome c <=> Nitrite + Ferrocytochrome c + H+ (R00783, EC 1.7.2.1). Catalysed by nitrite reductase (NO-forming): nirK (NVIE_000530).
  Nitrite <=> Nitric oxide. Nitric oxide + H2O + Oxidized azurin <=> Nitrite + Reduced azurin + H+ (R00785, EC 1.7.2.1). Catalysed by nitrite reductase (NO-forming): nirK.
  Methane <=> Methanol. Methane + Hydroquinone + Oxygen <=> Methanol + Quinone + H2O (R09518, EC 1.14.18.3). Catalysed by methane monooxygenase subunit A: amoA; methane/ammonia monooxygenase subunit B: amoB; methane/ammonia monooxygenase subunit C: amoC1, amoC2, amoC3, amoC4, amoC5, amoC6.
  (Z)-But-2-ene-1,2,3-tricarboxylate <=> (2S,3R)-3-Hydroxybutane-1,2,3-tricarboxylate. (2S,3R)-3-Hydroxybutane-1,2,3-tricarboxylate <=> (Z)-But-2-ene-1,2,3-tricarboxylate + H2O (R04425, EC 4.2.1.99). Catalysed by aconitate hydratase A / 2-methylisocitrate dehydratase: aco.
  Glycolate <=> Glyoxylate. Glycolate + NAD+ <=> Glyoxylate + NADH + H+ (R00717, EC 1.1.1.26). Catalysed by glyoxylate reductase: gyaR.
  3-Hydroxypropionyl-CoA <=> 3-Hydroxypropanoate. 3-Hydroxypropionyl-CoA + Orthophosphate + ADP <=> 3-Hydroxypropanoate + CoA + ATP (R03157, EC 6.2.1.-). Catalysed by 3-hydroxypropionyl-CoA synthetase (ADP-forming): NVIE_003120.
  Phosphoenolpyruvate <=> Enolpyruvoyl-2-diphospho-5'-guanosine. Phosphoenolpyruvate + GTP <=> Enolpyruvoyl-2-diphospho-5'-guanosine + Diphosphate (R12646, EC 2.7.7.105). Catalysed by 2-phospho-L-lactate/phosphoenolpyruvate guanylyltransferase: cofC.
  Enolpyruvoyl-2-diphospho-5'-guanosine + 7,8-Didemethyl-8-hydroxy-5-deazariboflavin <=> Dehydro coenzyme F420-0. Enolpyruvoyl-2-diphospho-5'-guanosine + 7,8-Didemethyl-8-hydroxy-5-deazariboflavin <=> GMP + Dehydro coenzyme F420-0 (R12648, EC 2.7.8.28). Catalysed by LPPG:FO 2-phospho-L-lactate transferase: cofD.
  4-Hydroxybutanoic acid <=> 4-Hydroxybutyryl-CoA. 4-Hydroxybutanoic acid + ATP + CoA <=> 4-Hydroxybutyryl-CoA + ADP + Orthophosphate (R10758, EC 6.2.1.56). Catalysed by 4-hydroxybutyrate---CoA ligase (ADP-forming): NVIE_024650.
  L-Glutamate <=> 2-Oxoglutarate. L-Glutamate + NAD+ + H2O <=> 2-Oxoglutarate + Ammonia + NADH + H+ (R00243, EC 1.4.1.3). Catalysed by glutamate dehydrogenase (NAD(P)+): gdhA.
  4-Aminobutanoate <=> Succinate semialdehyde. 4-Aminobutanoate + 2-Oxoglutarate <=> Succinate semialdehyde + L-Glutamate (R01648, EC 2.6.1.19). Catalysed by 4-aminobutyrate aminotransferase: argD2 (NVIE_002050).
  L-Glutamate <=> L-Glutamyl-tRNA(Glu). tRNA(Glu) + L-Glutamate + ATP <=> L-Glutamyl-tRNA(Glu) + Diphosphate + AMP (R05578, EC 6.1.1.17). Catalysed by glutamyl-tRNA synthetase: gltX (NVIE_008050).
  L-Glutamyl-tRNA(Glu) <=> (S)-4-Amino-5-oxopentanoate. L-Glutamyl-tRNA(Glu) + NADPH + H+ <=> (S)-4-Amino-5-oxopentanoate + tRNA(Glu) + NADP+ (R04109, EC 1.2.1.70). Catalysed by glutamyl-tRNA reductase: hemA (NVIE_000730).
  (S)-4-Amino-5-oxopentanoate <=> 5-Aminolevulinate. 5-Aminolevulinate <=> (S)-4-Amino-5-oxopentanoate (R02272, EC 5.4.3.8). Catalysed by glutamate-1-semialdehyde 2,1-aminomutase: hemL1 (NVIE_001370), hemL2 (NVIE_027760).
  5-Aminolevulinate <=> Porphobilinogen. 2 5-Aminolevulinate <=> Porphobilinogen + 2 H2O (R00036, EC 4.2.1.24). Catalysed by porphobilinogen synthase: hemB21 (NVIE_000740), hemB2 (NVIE_016230).
  Porphobilinogen <=> Hydroxymethylbilane. 4 Porphobilinogen + H2O <=> Hydroxymethylbilane + 4 Ammonia (R00084, EC 2.5.1.61). Catalysed by hydroxymethylbilane synthase: hemC (NVIE_2841).
  Hydroxymethylbilane <=> Uroporphyrinogen III. Hydroxymethylbilane <=> Uroporphyrinogen III + H2O (R03165, EC 4.2.1.75). Catalysed by uroporphyrinogen-III synthase: hemD (NVIE_027740).
  Uroporphyrinogen III <=> Precorrin 2. 2 S-Adenosyl-L-methionine + Uroporphyrinogen III <=> 2 S-Adenosyl-L-homocysteine + Precorrin 2 (R03194, EC 2.1.1.107). Catalysed by uroporphyrin-III C-methyltransferase: NVIE_027750.
  Isocitrate <=> 2-Oxoglutarate. Isocitrate + NAD+ <=> 2-Oxoglutarate + CO2 + NADH + H+ (R00709, EC 1.1.1.41). Catalysed by isocitrate dehydrogenase (NAD+): icd (NVIE_028500).
  3-Phospho-D-glycerate <=> 3-Phosphonooxypyruvate. 3-Phospho-D-glycerate + NAD+ <=> 3-Phosphonooxypyruvate + NADH + H+ (R01513, EC 1.1.1.95). Catalysed by D-3-phosphoglycerate dehydrogenase / 2-oxoglutarate reductase: NVIE_016370.
  D-Ribose 5-phosphate <=> 5-Phospho-alpha-D-ribose 1-diphosphate. ATP + D-Ribose 5-phosphate <=> AMP + 5-Phospho-alpha-D-ribose 1-diphosphate (R01049, EC 2.7.6.1). Catalysed by ribose-phosphate pyrophosphokinase: prs (NVIE_000630).
  Hydrogen sulfide + O-Acetyl-L-serine <=> Acetate + L-Cysteine. O-Acetyl-L-serine + Hydrogen sulfide <=> L-Cysteine + Acetate (R00897, EC 2.5.1.47). Catalysed by cysteine synthase: cysM1 (NVIE_017430).
  L-Serine <=> 5,10-Methylenetetrahydromethanopterin. L-Serine + 5,6,7,8-Tetrahydromethanopterin <=> 5,10-Methylenetetrahydromethanopterin + Glycine + H2O (R09099, EC 2.1.2.1). Catalysed by glycine hydroxymethyltransferase: glyA.
  2-Phospho-D-glycerate <=> 3-Phospho-D-glycerate (R01518, EC 5.4.2.11, 5.4.2.12). Catalysed by 2,3-bisphosphoglycerate-dependent phosphoglycerate mutase: gpmB (NVIE_027510); 2,3-bisphosphoglycerate-independent phosphoglycerate mutase: apgM (NVIE_006920).
  4-Hydroxybenzoate <=> Phenol. 4-Hydroxybenzoate <=> Phenol + CO2 (R01238, EC 4.1.1.61). Catalysed by flavin prenyltransferase: NVIE_017280.
  Links Coenzyme M + 5-Methyl-H4SPT and 2-(Methylthio)ethanesulfonate + Tetrahydrosarcinapterin. 5-Methyl-H4SPT + Coenzyme M + 2 Sodium cation(side 1) <=> Tetrahydrosarcinapterin + 2-(Methylthio)ethanesulfonate + 2 Sodium cation(side 2) (R12291, EC 7.2.1.4). Catalysed by tetrahydromethanopterin S-methyltransferase subunit A: NVIE_004250.
  Urea <=> HCO3- + Ammonia. Urea + 2 H2O <=> HCO3- + 2 Ammonia (R13420, EC 3.5.1.5). Catalysed by urease subunit alpha: ureC1 (NVIE_014740), ureC2 (NVIE_015020); urease subunit beta: ureB1 (NVIE_014750), ureB2 (NVIE_015010); urease subunit gamma: ureA1 (NVIE_014760), ureA2 (NVIE_015000).
  Ammonia <=> L-Glutamine. ATP + L-Glutamate + Ammonia <=> ADP + Orthophosphate + L-Glutamine (R00253, EC 6.3.1.2). Catalysed by glutamine synthetase: glnA (NVIE_012160), glnA2 (NVIE_018550).
  Hydrogen sulfide <=> Polysulfide. n Hydrogen sulfide + n Quinone <=> Polysulfide + n Hydroquinone (R10152, EC 1.8.5.4). Catalysed by sulfide:quinone oxidoreductase: NVIE_018490.
  Thiosulfate <=> Sulfite. Thiosulfate + Cyanide ion <=> Sulfite + Thiocyanate (R01931, EC 2.8.1.1). Catalysed by thiosulfate/3-mercaptopyruvate sulfurtransferase: NVIE_000310, NVIE_000340, NVIE_007760, NVIE_025130.
  O-Phospho-L-serine <=> L-Serine. O-Phospho-L-serine + H2O <=> L-Serine + Orthophosphate (R00582, EC 3.1.3.3). Catalysed by phosphoserine phosphatase: serB (NVIE_008210), NVIE_015570.
  Ethanol <=> Acetaldehyde. Ethanol + NAD+ <=> Acetaldehyde + NADH + H+ (R00754, EC 1.1.1.1). Catalysed by alcohol dehydrogenase, propanol-preferring: adh2 (NVIE_016260), adh5 (NVIE_026080).
  D-Fructose 1-phosphate <=> Glycerone phosphate. D-Fructose 1-phosphate <=> Glycerone phosphate + D-Glyceraldehyde (R02568, EC 4.1.2.13). Catalysed by fructose 1,6-bisphosphate aldolase/phosphatase: fbp; fructose-bisphosphate aldolase / 2-amino-3,7-dideoxy-D-threo-hept-6-ulosonate synthase: aroGFH.
  D-Glucose 1-phosphate <=> alpha-D-Glucose 6-phosphate (R00959, EC 5.4.2.2). Catalysed by phosphomannomutase / phosphoglucomutase: NVIE_015310, glmM (NVIE_029320).
  Benzoyl phosphate <=> Benzoate. Benzoyl phosphate + H2O <=> Benzoate + Orthophosphate (R01421, EC 3.6.1.7). Catalysed by acylphosphatase: acyP (NVIE_023500).
  L-Homoserine <=> O-Phospho-L-homoserine. ATP + L-Homoserine <=> ADP + O-Phospho-L-homoserine (R01771, EC 2.7.1.39). Catalysed by homoserine kinase: thrB (NVIE_008330).
  O-Phospho-L-homoserine <=> L-Threonine. O-Phospho-L-homoserine + H2O <=> L-Threonine + Orthophosphate (R01466, EC 4.2.3.1). Catalysed by threonine synthase: thrC1 (NVIE_004780), thrC2 (NVIE_020570).
  L-Homoserine <=> L-Aspartate 4-semialdehyde. L-Homoserine + NAD+ <=> L-Aspartate 4-semialdehyde + NADH + H+ (R01773, EC 1.1.1.3). Catalysed by homoserine dehydrogenase: hom (NVIE_005270).
  L-Homoserine <=> L-Aspartate 4-semialdehyde. L-Homoserine + NADP+ <=> L-Aspartate 4-semialdehyde + NADPH + H+ (R01775, EC 1.1.1.3). Catalysed by homoserine dehydrogenase: hom.
  meso-2,6-Diaminoheptanedioate <=> L-Lysine. meso-2,6-Diaminoheptanedioate <=> L-Lysine + CO2 (R00451, EC 4.1.1.20). Catalysed by diaminopimelate decarboxylase: lysA (NVIE_023490).
  Oxamate + Carbamoyl phosphate <=> Oxalureate. Carbamoyl phosphate + Oxamate <=> Orthophosphate + Oxalureate (R02937, EC 2.1.3.5). Catalysed by oxamate carbamoyltransferase subunit AllF: fdrA (NVIE_015940).
  L-Fuculose 1-phosphate <=> (S)-Lactaldehyde + Glycerone phosphate. L-Fuculose 1-phosphate <=> Glycerone phosphate + (S)-Lactaldehyde (R02262, EC 4.1.2.17). Catalysed by L-fuculose-phosphate aldolase: NVIE_005610.
  Protoanemonin <=> cis-Acetylacrylate. Protoanemonin + H2O <=> cis-Acetylacrylate (R05510, EC 3.1.1.45). Catalysed by carboxymethylenebutenolidase: NVIE_024180.
  cis-4-Carboxymethylenebut-2-en-4-olide <=> 2-Maleylacetate. cis-4-Carboxymethylenebut-2-en-4-olide + H2O <=> 2-Maleylacetate (R03893, EC 3.1.1.45). Catalysed by carboxymethylenebutenolidase: NVIE_024180.
  trans-3-Chloro-2-propene-1-ol <=> trans-3-Chloroallyl aldehyde. trans-3-Chloro-2-propene-1-ol + NAD+ <=> trans-3-Chloroallyl aldehyde + NADH + H+ (R05233, EC 1.1.1.1). Catalysed by alcohol dehydrogenase, propanol-preferring: adh2, adh5.
  cis-3-Chloro-2-propene-1-ol <=> cis-3-Chloroallyl aldehyde. cis-3-Chloro-2-propene-1-ol + NAD+ <=> cis-3-Chloroallyl aldehyde + NADH + H+ (R05234, EC 1.1.1.1). Catalysed by alcohol dehydrogenase, propanol-preferring: adh2, adh5.
  Phenylpropanoate <=> cis-3-(Carboxy-ethyl)-3,5-cyclo-hexadiene-1,2-diol. Phenylpropanoate + Oxygen + NADH + H+ <=> cis-3-(Carboxy-ethyl)-3,5-cyclo-hexadiene-1,2-diol + NAD+ (R06782, EC 1.14.12.19). Catalysed by 3-phenylpropionate/trans-cinnamate dioxygenase ferredoxin component: NVIE_012450.
  cis-2-Chloro-4-carboxymethylenebut-2-en-1,4-olide <=> 2-Chloromaleylacetate. cis-2-Chloro-4-carboxymethylenebut-2-en-1,4-olide + H2O <=> 2-Chloromaleylacetate (R05511, EC 3.1.1.45). Catalysed by carboxymethylenebutenolidase: NVIE_024180.
  trans-4-Carboxymethylenebut-2-en-4-olide <=> 2-Maleylacetate. trans-4-Carboxymethylenebut-2-en-4-olide + H2O <=> 2-Maleylacetate (R06838, EC 3.1.1.45). Catalysed by carboxymethylenebutenolidase: NVIE_024180.
  Biuret <=> Urea-1-carboxylate. Biuret + H2O <=> Urea-1-carboxylate + Ammonia (R05563, EC 3.5.1.84). Catalysed by biuret amidohydrolase: NVIE_015850.
  2,5-Dichloro-carboxymethylenebut-2-en-4-olide <=> 2,5-Dichloro-4-oxohex-2-enedioate. 2,5-Dichloro-carboxymethylenebut-2-en-4-olide + H2O <=> 2,5-Dichloro-4-oxohex-2-enedioate (R06835, EC 3.1.1.45). Catalysed by carboxymethylenebutenolidase: NVIE_024180.
  1-Hydroxymethylnaphthalene <=> 1-Naphthaldehyde. 1-Hydroxymethylnaphthalene + NAD+ <=> 1-Naphthaldehyde + NADH + H+ (R06917, EC 1.1.1.1). Catalysed by alcohol dehydrogenase, propanol-preferring: adh2, adh5.
  (2-Naphthyl)methanol <=> 2-Naphthaldehyde. (2-Naphthyl)methanol + NAD+ <=> 2-Naphthaldehyde + NADH + H+ (R06927, EC 1.1.1.1). Catalysed by alcohol dehydrogenase, propanol-preferring: adh2, adh5.
  5-Fluoromuconolactone <=> 2-Maleylacetate. 5-Fluoromuconolactone + H2O <=> 2-Maleylacetate + Hydrofluoric acid (R08120, EC 3.1.1.45). Catalysed by carboxymethylenebutenolidase: NVIE_024180.
  4-Fluoromuconolactone <=> 2-Maleylacetate. 4-Fluoromuconolactone + H2O <=> 2-Maleylacetate + Hydrofluoric acid (R08121, EC 3.1.1.45). Catalysed by carboxymethylenebutenolidase: NVIE_024180.
  2,3,5-Trichlorodienelactone <=> 2,3,5-Trichloromaleylacetate. 2,3,5-Trichlorodienelactone + H2O <=> 2,3,5-Trichloromaleylacetate (R09136, EC 3.1.1.45). Catalysed by carboxymethylenebutenolidase: NVIE_024180.
  3-Chloro-2-methyldienelactone <=> 3-Chloro-2-methylmaleylacetate. 3-Chloro-2-methyldienelactone + H2O <=> 3-Chloro-2-methylmaleylacetate (R09220, EC 3.1.1.45). Catalysed by carboxymethylenebutenolidase: NVIE_024180.
  2-Chloro-5-methyl-cis-dienelactone <=> 2-Chloro-5-methylmaleylacetate. 2-Chloro-5-methyl-cis-dienelactone + H2O <=> 2-Chloro-5-methylmaleylacetate (R09222, EC 3.1.1.45). Catalysed by carboxymethylenebutenolidase: NVIE_024180.

Modules complete in this genome
  F420 biosynthesis, archaea (M00378)
  Assimilatory sulfate reduction, sulfate => H2S (M00176)

Related pathways
  Glycolysis / Gluconeogenesis; Citrate cycle (TCA cycle); Pentose phosphate pathway; Fructose and mannose metabolism; Purine metabolism; Glycine, serine and threonine metabolism; Lysine biosynthesis; Lysine degradation; Tyrosine metabolism; Phenylalanine metabolism; Chlorocyclohexane and chlorobenzene degradation; Benzoate degradation; Fluorobenzoate degradation; Inositol phosphate metabolism; Pyruvate metabolism; Toluene degradation; Chloroalkane and chloroalkene degradation; Naphthalene degradation; Aminobenzoate degradation; Glyoxylate and dicarboxylate metabolism; Methane metabolism; Carbon fixation by Calvin cycle; Other carbon fixation pathways; Vitamin B6 metabolism; Nicotinate and nicotinamide metabolism; Atrazine degradation; Nitrogen metabolism; Sulfur metabolism
